Phosphatidylethanolamine Biosynthesis PE(20:0/22:1(13Z)) (SMP0071576, PW072592)

Organism: Mus musculus
Category: Metabolic
Propagated by homology from PW016296

Summary:
Phosphatidylethanolamines (PE) are a class of phospholipids that incorporate a phosphoric acid headgroup into a diacylglycerol backbone. They are the second most abundant phospholipid in eukaryotic cell membranes, and contrary to phosphatidylcholine, it is concentrated with phosphatidylserine in the cell membrane's inner leaflet. In the visualization, all enzymes that are dark green in colour are membrane-localized. The first pathway synthesizes phosphatidylethanolamine from ethanolamine via the Kennedy pathway. First, the cytosol-localized enzyme choline/ethanolamine kinase catalyzes the conversion of choline into phosphocholine. Second, choline-phosphate cytidylyltransferase, localized to the endoplasmic reticulum membrane, catalyzes the conversion of phosphocholine to CDP-choline. Last, choline/ethanolaminephosphotransferase catalyzes phosphatidylcholine biosynthesis from CDP-choline. It requires either magnesium or manganese ions as cofactors. Phosphatidylethanolamine is also synthesized from phosphatidylserine at the mitochondrial inner membrane by phosphatidylserine decarboxylase. Phosphatidylserine, itself, is synthesized using a base-exchange reaction with phosphatidylcholine. This reaction is catalyzed by phosphatidylserine synthase which is located in the endoplasmic reticulum membrane.

Steps:
1. PC(20:0/22:1(13Z)) + L-Serine => Choline + PS(20:0/22:1(13Z)); catalyst: Phosphatidylserine synthase 1 (Ptdss1); EC 2.7.8.-
2. Transport: PS(20:0/22:1(13Z)) [Endoplasmic Reticulum Membrane] => PS(20:0/22:1(13Z)) [Mitochondrial Inner Membrane]
3. PS(20:0/22:1(13Z)) => PE(20:0/22:1(13Z)) + Carbon dioxide; catalyst: Phosphatidylserine decarboxylase proenzyme, mitochondrial (Pisd)
4. Transport: PE(20:0/22:1(13Z)) [Endoplasmic Reticulum Membrane] => PE(20:0/22:1(13Z)) [Mitochondrial Inner Membrane]
5. Ethanolamine + Adenosine triphosphate => Adenosine diphosphate + Hydrogen Ion + O-Phosphoethanolamine; catalyst: Choline kinase alpha (Chka); EC 2.7.1.82
6. Cytidine triphosphate + O-Phosphoethanolamine => CDP-Ethanolamine + Pyrophosphate; catalyst: Ethanolamine-phosphate cytidylyltransferase (Pcyt2); EC 2.7.7.14
7. CDP-Ethanolamine + DG(20:0/22:1(13Z)/0:0) => Cytidine monophosphate + PE(20:0/22:1(13Z)); catalyst: Choline/ethanolaminephosphotransferase 1 (Cept1)

Linked pathways:
Phosphatidylcholine Biosynthesis via PC(20:0/22:1(13Z))

Proteins:
Phosphatidylserine synthase 1 (Ptdss1, Q99LH2); Ethanolamine-phosphate cytidylyltransferase (Pcyt2, Q922E4); Choline kinase alpha (Chka, O54804); Choline/ethanolaminephosphotransferase 1 (Cept1, Q8BGS7); Phosphatidylserine decarboxylase proenzyme, mitochondrial (Pisd, Q8BSF4)

Metabolites:
Adenosine diphosphate; Adenosine triphosphate; CDP-Ethanolamine; Carbon dioxide; Choline; Cytidine monophosphate; Cytidine triphosphate; DG(20:0/22:1(13Z)/0:0); Ethanolamine; Hydrogen Ion; L-Serine; O-Phosphoethanolamine; PC(20:0/22:1(13Z)); PE(20:0/22:1(13Z)); PS(20:0/22:1(13Z)); Pyrophosphate